Methionine and cysteine metabolism in Escherichia coli TA271
Subsystem of AGORA2 Escherichia coli TA271, a genome-scale metabolic model of Escherichia coli TA271, version 2.01. It holds 20 reactions and 23 genes.

reaction | equation | compartment | EC | gene rule | PMID
Methyltransferase | 5 Methyltetrahydropteroyltri L glutamate + S-Adenosyl-L-homocysteine + H+ <=> S-Adenosyl-L-methionine + Tetrahydropteroyltri L glutamate | cytosol | 2.1.1.- | ECLG_RS02525 | -
S-adenosylhomocysteine nucleosidase reversible | S-Adenosyl-L-homocysteine + H2O <=> Adenine + S-Ribosyl-L-homocysteine | cytosol | 3.2.2.9 | ECLG_RS21410 and ECLG_RS21410 | -
S-ribosylhomocysteine cleavage enzyme | S-Ribosyl-L-homocysteine => 4,5-dihydroxy-2,3-pentanedione + L-homocysteine | cytosol | 4.4.1.21 | ECLG_RS08395 | -
Cystathionine Beta-Synthase | L-homocysteine + L-serine => L-cystathionine + H2O | cytosol | 4.2.1.22 | 656443.3.3166_5.peg or 656443.3.3173_7.peg | -
cystathionine b-lyase | L-cystathionine + H2O => L-homocysteine + Ammonium + Pyruvate | cytosol | 4.4.1.8 | 656443.3.4039_18.peg | -
Methionine Synthase | 5-Methyltetrahydrofolate + L-homocysteine => H+ + L-methionine + 5,6,7,8-Tetrahydrofolate | cytosol | 2.1.1.13 | 656443.3.4989.peg | -
Methionine Adenosyltransferase | ATP + H2O + L-methionine => S-Adenosyl-L-methionine + phosphate + Diphosphate | cytosol | 2.5.1.6 | ECLG_RS07170 | -
L-methionine-S-oxide reductase, reversible | L-Methionine Sulfoxide + Reduced thioredoxin <=> H2O + L-methionine + Oxidized thioredoxin | cytosol | 1.8.4.13, 1.8.4.14 | ECLG_RS00480 | -
cysteine synthase (Thiosulfate) | O-Acetyl-L-serine + Reduced thioredoxin + thiosulfate(2-) <=> Acetate + L-cysteine + H+ + Sulfite + Oxidized thioredoxin | cytosol | 2.5.1.47 | ECLG_RS09580 | -
Cysteine Desulfhydrase | L-cysteine + H2O => Hydrogen sulfide + Ammonium + Pyruvate | cytosol | 4.4.1.1 | ECLG_RS05885 | -
cysteine synthase | O-Acetyl-L-serine + Hydrogen sulfide => Acetate + L-cysteine + H+ | cytosol | 2.5.1.47 | 656443.3.3166_5.peg or 656443.3.3173_7.peg | -
O-Acetyl-L-homoserine succinate-lyase (adding cysteine) | O-Acetyl-L-homoserine + L-cysteine => Acetate + L-cystathionine + H+ | cytosol | 2.5.1.48 | 656443.3.4908.peg | -
O-succinylhomoserine lyase reversible | L-cysteine + O-Succinyl-L-homoserine <=> L-cystathionine + H+ + Succinate | cytosol | 4.2.99.9 | ECLG_RS01990 | -
O-succinylhomoserine lyase (elimination), reversible | H2O + O-Succinyl-L-homoserine <=> 2-Oxobutanoate + H+ + Ammonium + Succinate | cytosol | 4.2.99.9 | ECLG_RS01990 | -
5 methyltetrahydropteroyltriglutamate homocysteine S methyltransferase | 5 Methyltetrahydropteroyltri L glutamate + L-homocysteine => L-methionine + Tetrahydropteroyltri L glutamate | cytosol | 2.1.1.14 | 656443.3.4780_18.peg | -
homoserine O-succinyltransferase | L-homoserine + Succinyl-CoA => CoA + O-Succinyl-L-homoserine | cytosol | 2.3.1.46 | 656443.3.4981.peg | -
RE3009C | Phosphoadenosine phosphosulfate + Reduced thioredoxin => 2 H+ + adenosine 3,5-bismonophosphate(4-) + Sulfite + Oxidized thioredoxin | cytosol | - | ECLG_RS08005 and unknown gene | -
Serine acetyltransferase (EC 2.3.1.30) | Acetyl-CoA + L-serine => O-Acetyl-L-serine + CoA | cytosol | 2.3.1.30 | 656443.3.2727_1.peg or 656443.3.4539_1.peg or 656443.3.588_4.peg | -
2-keto-4-methylthiobutyrate transamination | 2-keto-4-methylthiobutyrate + L-glutamate => 2-Oxoglutarate + L-methionine | cytosol | 2.6.1.5, 2.6.1.57 | ECLG_RS18970 | -
L-Serine Ammonia-Lyase Ec:4.3.1.17 | L-serine => Ammonium + Pyruvate | cytosol | 4.3.1.17 | (ECLG_RS12555 or ECLG_RS06420 or ECLG_RS07875) and (ECLG_RS12555 or ECLG_RS06420 or ECLG_RS07875) | -